AGORA2 Escherichia coli DEC7D: O-glycan degradation
Organism: Escherichia coli DEC7D
5 reactions and 3 genes.

reaction | equation | compartment | EC | gene rule | PMID
GD1BS: GD1b synthase | CMP-N-acetyl-beta-neuraminate(2-) + ganglioside GM1 <-> CMP + GD1b + H+ | cytosol | - | BC04_RS21250 or WP_000347235.1 | -
GD2S: GD2 synthase | N-Acetyl-D-galactosaminyl-1,4-beta-N-acetylneuraminyl-2,3-alpha-D- galactosyl-1,4-beta-D-glucosylceramide + CMP-N-acetyl-beta-neuraminate(2-) <-> CMP + GD2 + H+ | cytosol | - | BC04_RS21250 or WP_000347235.1 | -
GQ1S: GQ1 synthase | CMP-N-acetyl-beta-neuraminate(2-) + GT1a <-> CMP + GQ1 + H+ | cytosol | - | WP_000347235.1 or BC04_RS21250 | -
GT1BS: GT1b synthase | CMP-N-acetyl-beta-neuraminate(2-) + N-acetylneuraminosyl-D-galactosyl-N-acetyl-D-galactosaminyl-(N-acetylneuraminosyl)-D-galactosyl-D-glucosylceramide dianion <-> CMP + GT1b + H+ | cytosol | - | WP_000347235.1 or BC04_RS21250 | -
NEU23: Sialidase, Cytosol (Neu2) | GT1b + H2O -> N-acetylneuraminate + GD1b | cytosol | - | WP_000871517.1 | -